4-coumarate degradation (anaerobic) in an organism or community that the file does not name
Subsystem of CG (cumbof/muODE), a genome-scale metabolic model of an organism or community that the file does not name. It holds 8 reactions and 3 genes.

1. 4-Coumarate:CoA ligase (AMP-forming), EC 6.2.1.12
   ATP + CoA + 4-Coumarate -> PPi + H+ + AMP + 4-Coumaroyl-CoA  (cytosol)
   Genes: CP102272_1_887

2. Caffeate:CoA ligase (AMP-forming), EC 6.2.1.12
   ATP + CoA + Caffeate -> PPi + H+ + AMP + Caffeoyl-CoA  (cytosol)
   Genes: CP102272_1_887

3. Ferulate:CoA ligase (AMP-forming), EC 6.2.1.34
   ATP + CoA + Ferulate -> PPi + H+ + AMP + Feruloyl-CoA  (cytosol)
   Genes: CP102272_1_292 or CP102272_1_887

4. Sinapate:CoA ligase (AMP-forming), EC 6.2.1.12
   ATP + CoA + Sinapate -> PPi + H+ + AMP + Sinapoyl-CoA  (cytosol)
   Genes: CP102272_1_887

5. trans-Cinnamate:CoA ligase (AMP-forming), EC 6.2.1.12
   ATP + CoA + (E)-Cinnamate -> PPi + H+ + AMP + Cinnamoyl-CoA  (cytosol)
   Genes: CP102272_1_887

6. vanillin:NAD oxidoreductase, EC 1.2.1.67
   H2O + NAD + Vanillin -> 2 H+ + NADH + Vanillate  (cytosol)
   Genes: CP102272_1_873

7. 4-coumarate:CoA ligase (AMP-forming), EC 6.2.1.12
   ATP + CoA + 5-Hydroxyferulate -> PPi + AMP + 5-Hydroxyferuloyl-CoA  (cytosol)
   Genes: CP102272_1_887

8. Vanillin: NAD oxidoreductase (34dhbald), EC 1.2.1.67
   H2O + NAD + Protocatechualdehyde <-> H+ + NADH + Protocatechuate  (cytosol)
   Genes: CP102272_1_873